Histidine metabolism in Arabidopsis thaliana
Subsystem of Model Exported from COBRA Toolbox (emilpaulitz/PCM), a genome-scale metabolic model of Arabidopsis thaliana. It holds 10 reactions and 11 genes.

1. 1-(5-phospho-D-ribosyl)-ATP:diphosphate phospho-alpha-D-ribosyl-transferase, EC 2.4.2.17
   Diphosphate, Pyrophosphate + 1-(5-Phospho-D-ribosyl)-ATP <=> Adenosine 5-triphosphate + 6 H+, proton + 5-Phosphoribosyl 1-pyrophosphate  (chloroplast)
   Rhea 18473, 18474; KEGG R01071; MetaNetX MNXR153057

2. L-histidinol:NAD+ oxidoreductase, EC 1.1.1.23
   Nicotinamide adenine dinucleotide + L-histidinol <=> Nicotinamide adenine dinucleotide - reduced + H+, proton + L-histidinal  (chloroplast)
   Genes: H0E87_000189 or lcl_JACEGQ020000011.1_prot_KAH8494831.1_1582
   Rhea 33799, 33800; KEGG R03012; MetaNetX MNXR147964

3. 5-Amino-2-oxopentanoate:2-oxoglutarate aminotransferase, EC 2.6.1.9
   alpha-Ketoglutarate, 2-Oxoglutarate + H+, proton + L-Histidinol phosphate <=> Glutamate + 3-(Imidazol-4-yl)-2-oxopropyl phosphate  (chloroplast)
   Genes: H0E87_022514 or H0E87_022643
   Rhea 23744, 23745; KEGG R03243; MetaNetX MNXR95852

4. L-histidinal:NAD+ oxidoreductase, EC 1.1.1.23
   H2O, water + Nicotinamide adenine dinucleotide + L-histidinal => Nicotinamide adenine dinucleotide - reduced + H+, proton + L-Histidine  (chloroplast)
   Genes: H0E87_000189 or lcl_JACEGQ020000011.1_prot_KAH8494831.1_1582
   Rhea 33803, 33804; KEGG R01163; MetaNetX MNXR147168

5. L-histidinol-phosphate phosphohydrolase, EC 3.1.3.15
   H2O, water + L-Histidinol phosphate => Orthophosphate + 2 H+, proton + L-histidinol  (chloroplast)
   Rhea 14465, 14466; KEGG R03013; MetaNetX MNXR100642

6. D-erythro-1-(Imidazol-4-yl)glycerol 3-phosphate hydro-lyase, EC 4.2.1.19
   D-erythro-1-(Imidazol-4-yl)glycerol 3-phosphate => H2O, water + 3-(Imidazol-4-yl)-2-oxopropyl phosphate  (chloroplast)
   Genes: H0E87_018819 or lcl_JACEGQ020000010.1_prot_KAH8495775.1_867
   Rhea 11040, 11041; KEGG R03457; MetaNetX MNXR100813

7. Phosphoribosyl-ATP pyrophosphohydrolase, EC 3.6.1.31
   H2O, water + 1-(5-Phospho-D-ribosyl)-ATP => Diphosphate, Pyrophosphate + 3 H+, proton + Phosphoribosyl-AMP  (chloroplast)
   Rhea 22828, 22829; KEGG R04035; MetaNetX MNXR146121

8. 1-(5-phospho-D-ribosyl)-AMP 1,6-hydrolase, EC 3.5.4.19
   H2O, water + Phosphoribosyl-AMP => 5-(5-Phospho-D-ribosylaminoformimino)-1-(5-phosphoribosyl)-imidazole-4-carboxamide  (chloroplast)
   Rhea 20049, 20050; KEGG R04037; MetaNetX MNXR146119

9. N-(5'-phospho-D-ribosylformimino)-5-amino-1- (5''-phospho-D-ribosyl)-4-imidazolecarboxamide ketol-isomerase;, EC 5.3.1.16
   5-(5-Phospho-D-ribosylaminoformimino)-1-(5-phosphoribosyl)-imidazole-4-carboxamide => N-(5'-Phospho-D-1'-ribulosylformimino)-5-amino-1-(5''-phospho-D-ribosyl)-4-imidazolecarboxamide  (chloroplast)
   Genes: H0E87_008786 or H0E87_027853 or lcl_JACEGQ020000004.1_prot_KAH8511352.1_1526 or lcl_JACEGQ020000004.1_prot_KAH8511353.1_1527 or lcl_JACEGQ020000017.1_prot_KAH8483233.1_311
   Rhea 15469, 15470; KEGG R04640; MetaNetX MNXR103169

10. 5-[(5-phospho-1-deoxy-D-ribulos-1-ylamino)methylideneamino]-1-(5-phospho-beta-D-ribosyl)imidazole-4-carboxamide D-erythro-1-(imidazol-4-yl)glycerol 3-phosphate-lyase (L-glutamine-hydrolysing; 5-amino-1-(5-phospho-beta-D-ribosyl)imidazole-4-carboxamide-forming), EC 4.3.2.10
   Glutamine + N-(5'-Phospho-D-1'-ribulosylformimino)-5-amino-1-(5''-phospho-D-ribosyl)-4-imidazolecarboxamide => Glutamate + 3 H+, proton + D-erythro-1-(Imidazol-4-yl)glycerol 3-phosphate + 5-amino-1-(5-phospho-D-ribosyl)imidazole-4-carboxamide  (chloroplast)
   Rhea 24793, 24794; KEGG R04558; MetaNetX MNXR188249

Genes: H0E87_000189, lcl_JACEGQ020000011.1_prot_KAH8494831.1_1582, H0E87_022514, H0E87_022643, H0E87_018819, lcl_JACEGQ020000010.1_prot_KAH8495775.1_867, H0E87_008786, H0E87_027853, lcl_JACEGQ020000004.1_prot_KAH8511352.1_1526, lcl_JACEGQ020000004.1_prot_KAH8511353.1_1527, lcl_JACEGQ020000017.1_prot_KAH8483233.1_311